kegg_model (ArnaudBelcour/kegg2bipartitegraph): Incomplete reductive citrate cycle, acetyl-CoA => oxoglutarate
Organism: an organism or community that the file does not name
7 reactions and 26 genes.

1. pyruvate:ferredoxin 2-oxidoreductase (CoA-acetylating)
   2 Reduced ferredoxin + Acetyl-CoA + CO2 + 2 H+ => 2 Oxidized ferredoxin + Pyruvate + CoA  (cytosol)
   Genes: K00169 or K00170 or K00171 or K00172 or K00174 or K00175 or K00189 or K03737

2. pyruvate:carbon-dioxide ligase (ADP-forming)
   ATP + Pyruvate + HCO3- => ADP + Orthophosphate + Oxaloacetate  (cytosol)
   Genes: K01958 or K01959 or K01960

3. (S)-malate:NAD+ oxidoreductase
   (S)-Malate + NAD+ => Oxaloacetate + NADH + H+  (cytosol)
   Genes: K00024 or K00025 or K00026

4. (S)-malate hydro-lyase (fumarate-forming)
   (S)-Malate => Fumarate + H2O  (cytosol)
   Genes: K01675 or K01676 or K01677 or K01678 or K01679 or K01774

5. fumarate CoM:CoB oxidoreductase (succinate forming)
   Fumarate + Coenzyme M + Coenzyme B => Succinate + Coenzyme M 7-mercaptoheptanoylthreonine-phosphate heterodisulfide  (cytosol)
   Genes: K18209 or K18210

6. succinate:CoA ligase (ADP-forming)
   ATP + Succinate + CoA => ADP + Orthophosphate + Succinyl-CoA  (cytosol)
   Genes: K01902 or K01903

7. 2-oxoglutarate:ferredoxin oxidoreductase (decarboxylating)
   2 Reduced ferredoxin + Succinyl-CoA + CO2 + 2 H+ => 2 Oxidized ferredoxin + 2-Oxoglutarate + CoA  (cytosol)
   Genes: K00174 or K00175 or K00176 or K00177

Genes: K00169, K00170, K00171, K00172, K00174, K00175, K00189, K03737, K00024, K00025, K00026, K01675, K01676, K01677, K01678, K01679, K01774, K01958, K01959, K01960, K18209, K18210, K01902, K01903, K00176, K00177